Nucleotide excision repair - Candidate division SR1 bacterium RAAC1_SR1_1
KEGG pathway srb03420
Organism: Candidate division SR1 bacterium RAAC1_SR1_1 (Prokaryotes > Bacteria > Bacteria incertae sedis > unclassified Absconditabacteria)
Derived from the reference map by orthology, which does not show that the pathway is active here.
Only part of this genome's gene assignments is listed here.
Class: Genetic Information Processing > Replication and repair

Nucleotide excision repair (NER) is a mechanism to recognize and repair bulky DNA damage caused by compounds, environmental carcinogens, and exposure to UV-light. In humans hereditary defects in the NER pathway are linked to at least three diseases: xeroderma pigmentosum (XP), Cockayne syndrome (CS), and trichothiodystrophy (TTD). The repair of damaged DNA involves at least 30 polypeptides within two different sub-pathways of NER known as transcription-coupled repair (TCR-NER) and global genome repair (GGR-NER). TCR refers to the expedited repair of lesions located in the actively transcribed strand of genes by RNA polymerase II (RNAP II). In GGR-NER the first step of damage recognition involves XPC-hHR23B complex together with XPE complex (in prokaryotes, uvrAB complex). The following steps of GGR-NER and TCR-NER are similar.

Genes:
* P148_SR1C001G0378: hypothetical protein [K01972; EC 6.5.1.2]
* P148_SR1C001G0543: hypothetical protein [K03657; EC 5.6.2.4]
* P148_SR1C001G0701: hypothetical protein [K03701]
* P148_SR1C001G0186: hypothetical protein [K03702]
* P148_SR1C001G0632: hypothetical protein [K03702]
* uvrC (P148_SR1C001G1066): excinuclease ABC subunit C [K03703]
